# Cardiolipin Biosynthesis CL(10:0/14:0/21:0/a-25:0) (PW179274)

Organism: Homo sapiens
Category: Metabolic

## Description
Cardiolipin (CL) is an important component of the inner mitochondrial membrane where it constitutes about 20% of the total lipid composition. It is essential for the optimal function of numerous enzymes that are involved in mitochondrial energy metabolism (Wikipedia). Cardiolipin biosynthesis occurs mainly in the mitochondria, but there also exists an alternative synthesis route for CDP-diacylglycerol that takes place in the endoplasmic reticulum. This second route may supplement this pathway. All membrane-localized enzymes are coloured dark green in the image. First, dihydroxyacetone phosphate (or glycerone phosphate) from glycolysis is used by the cytosolic enzyme glycerol-3-phosphate dehydrogenase [NAD(+)] to synthesize sn-glycerol 3-phosphate. Second, the mitochondrial outer membrane enzyme glycerol-3-phosphate acyltransferase esterifies an acyl-group to the sn-1 position of sn-glycerol 3-phosphate to form 1-acyl-sn-glycerol 3-phosphate (lysophosphatidic acid or LPA). Third, the enzyme 1-acyl-sn-glycerol-3-phosphate acyltransferase converts LPA into phosphatidic acid (PA or 1,2-diacyl-sn-glycerol 3-phosphate) by esterifying an acyl-group to the sn-2 position of the glycerol backbone. PA is then transferred to the inner mitochondrial membrane to continue cardiolipin synthesis. Fourth, magnesium-dependent phosphatidate cytidylyltransferase catalyzes the conversion of PA into CDP-diacylglycerol. Fifth, CDP-diacylglycerol--glycerol-3-phosphate 3-phosphatidyltransferase synthesizes phosphatidylglycerophosphate (PGP). Sixth, phosphatidylglycerophosphatase and protein-tyrosine phosphatase dephosphorylates PGP to form phosphatidylglycerol (PG). Last, cardiolipin synthase catalyzes the synthesis of cardiolipin by transferring a phosphatidyl group from a second CDP-diacylglycerol to PG. It requires a divalent metal cation cofactor.

## References
PMID 16678169, PMID 21173190, PMID 22409430, PMID 18238778